Organism: Mus musculus
Category: Metabolic

Summary:
A triglyceride (TG, triacylglycerol, TAG, or triacylglyceride) is an ester derived from glycerol and three fatty acids. Triglycerides are the main constituents of body fat in humans and other animals, as well as vegetable fat. They are also present in the blood to enable the bidirectional transference of adipose fat and blood glucose from the liver, and are a major component of human skin oils (Wikipedia). De novo biosynthesis of triglycerides is also known as the phosphatidic acid pathway, and it is mainly associated with the liver and adipose tissue. All membrane-localized enzymes are coloured dark green in the image. First, dihydroxyacetone phosphate (or glycerone phosphate) from glycolysis is used by the cytosolic enzyme glycerol-3-phosphate dehydrogenase [NAD(+)] to synthesize sn-glycerol 3-phosphate. Second, the mitochondrial outer membrane enzyme glycerol-3-phosphate acyltransferase esterifies an acyl-group to the sn-1 position of sn-glycerol 3-phosphate to form 1-acyl-sn-glycerol 3-phosphate (lysophosphatidic acid or LPA). The next three steps are localized to the endoplasmic reticulum membrane. The enzyme 1-acyl-sn-glycerol-3-phosphate acyltransferase converts LPA into phosphatidic acid (1,2-diacyl-sn-glycerol 3-phosphate) by esterifying an acyl-group to the sn-2 position of the glycerol backbone. Next, magnesium-dependent phosphatidate phosphatase catalyzes the conversion of phosphatidic acid into diacylglycerol. Last, the enzyme diacylglycerol O-acyltransferase synthesizes triacylglycerol from diacylglycerol and a fatty acyl-CoA.

Steps:
1. NADH + Dihydroxyacetone phosphate + Hydrogen Ion => NAD + Glycerol 3-phosphate; catalyst: Glycerol-3-phosphate dehydrogenase [NAD(+)], cytoplasmic (Gpd1)
2. Octanoyl-CoA + Glycerol 3-phosphate => Coenzyme A + LPA(8:0/0:0); catalyst: Glycerol-3-phosphate acyltransferase 1, mitochondrial (Gpam)
3. Transport: LPA(8:0/0:0) [Mitochondrial Outer Membrane] => LPA(8:0/0:0) [Endoplasmic Reticulum Membrane]
4. LPA(8:0/0:0) + Lauroyl-CoA => Coenzyme A + PA(8:0/12:0); catalyst: 1-acyl-sn-glycerol-3-phosphate acyltransferase beta (Agpat2)
5. PA(8:0/12:0) + Water => DG(8:0/12:0/0:0) + Phosphate; catalyst: Phosphatidate phosphatase LPIN1 (Lpin1)
6. Isoheptadecanoyl-CoA + DG(8:0/12:0/0:0) => Coenzyme A + TG(8:0/12:0/i-17:0); catalyst: Diacylglycerol O-acyltransferase 1 (Dgat1)

Linked pathways:
Glycolysis via Dihydroxyacetone phosphate

Proteins:
Diacylglycerol O-acyltransferase 1 (Dgat1, Q9Z2A7); Glycerol-3-phosphate acyltransferase 1, mitochondrial (Gpam, Q61586); Phosphatidate phosphatase LPIN1 (Lpin1, Q91ZP3); 1-acyl-sn-glycerol-3-phosphate acyltransferase beta (Agpat2, Q8K3K7); Glycerol-3-phosphate dehydrogenase [NAD(+)], cytoplasmic (Gpd1, P13707)

Metabolites:
Coenzyme A; DG(8:0/12:0/0:0); Dihydroxyacetone phosphate; Glycerol 3-phosphate; Hydrogen Ion; Isoheptadecanoyl-CoA; LPA(8:0/0:0); Lauroyl-CoA; NAD; NADH; Octanoyl-CoA; PA(8:0/12:0); Phosphate; TG(8:0/12:0/i-17:0); Water

Pathway: De Novo Triacylglycerol Biosynthesis TG(8:0/12:0/i-17:0) (SMP0102764, PW103804)